AGORA2 Helicobacter pylori GAM249T: Cholesterol metabolism
Organism: Helicobacter pylori GAM249T
4 reactions and 3 genes.
Reactions are grouped by the subsystem they have in other AGORA2 strains.

reaction | equation | compartment | EC | gene rule | PMID
Dimethylallyltranstransferase | Dimethylallyl diphosphate + Isopentenyl diphosphate => Geranyl diphosphate + Diphosphate | cytoplasm | 2.5.1.1 | unknown genes and HMPREF1410_RS08340 and unknown gene | -
Geranyltranstransferase | Geranyl diphosphate + Isopentenyl diphosphate => Farnesyl diphosphate + Diphosphate | cytoplasm | 2.5.1.10 | (unknown gene and HMPREF1410_RS08340 and unknown genes or HMPREF1410_RS08340 | -
Farnesyltranstransferase (Trans, Trans, Cis-Geranylgeranyl Diphosphate-Generating) | Farnesyl diphosphate + Isopentenyl diphosphate => Diphosphate + trans,trans,cis-Geranylgeranyl diphosphate | cytoplasm | 2.5.1.- | HMPREF1410_RS03855 | -
Squalene epoxidase (nad[c]) | proton + Nicotinamide adenine dinucleotide - reduced + O2 + squalene => (S)-2,3-epoxysqualene + Water + Nicotinamide adenine dinucleotide | cytoplasm | - | WP_000494604.1 | -